# Metabolic pathways - Corynebacterium aquilae (part 1 of 5)
KEGG pathway caqu01100
Organism: Corynebacterium aquilae (Prokaryotes > Bacteria > Actinomycetota > Corynebacterium)
Derived from the reference map by orthology, which does not show that the pathway is active here.
Class: Pathway map

## Fatty acid biosynthesis, elongation (module M00083, complete in this genome)
1. Acetyl-[acyl-carrier protein] + Malonyl-[acyl-carrier protein] <=> Acetoacetyl-[acp]. Acetyl-[acyl-carrier protein] + Malonyl-[acyl-carrier protein] <=> Acetoacetyl-[acp] + CO2 + Acyl-carrier protein (R04355, EC 2.3.1.-). Catalysed by fatty acid synthase, bacteria type: CAQU_09750.
2. Acetoacetyl-[acp] <=> (3R)-3-Hydroxybutanoyl-[acyl-carrier protein]. (3R)-3-Hydroxybutanoyl-[acyl-carrier protein] + NADP+ <=> Acetoacetyl-[acp] + NADPH + H+ (R04533, EC 1.1.1.100, 2.3.1.-). Catalysed by 3-oxoacyl-[acyl-carrier protein] reductase: CAQU_01305; fatty acid synthase, bacteria type: CAQU_09750.
3. (3R)-3-Hydroxybutanoyl-[acyl-carrier protein] <=> But-2-enoyl-[acyl-carrier protein]. (3R)-3-Hydroxybutanoyl-[acyl-carrier protein] <=> But-2-enoyl-[acyl-carrier protein] + H2O (R04428, EC 2.3.1.-). Catalysed by fatty acid synthase, bacteria type: CAQU_09750.
4. But-2-enoyl-[acyl-carrier protein] <=> Butyryl-[acp]. Butyryl-[acp] + NAD+ <=> But-2-enoyl-[acyl-carrier protein] + NADH + H+ (R04429, EC 2.3.1.-). Catalysed by fatty acid synthase, bacteria type: CAQU_09750.
5. Butyryl-[acp] + Malonyl-[acyl-carrier protein] <=> 3-Oxohexanoyl-[acp]. Butyryl-[acp] + Malonyl-[acyl-carrier protein] <=> 3-Oxohexanoyl-[acp] + CO2 + Acyl-carrier protein (R04952, EC 2.3.1.-). Catalysed by fatty acid synthase, bacteria type: CAQU_09750.
6. 3-Oxohexanoyl-[acp] <=> (3R)-3-Hydroxyhexanoyl-[acyl-carrier protein]. (3R)-3-Hydroxyhexanoyl-[acyl-carrier protein] + NADP+ <=> 3-Oxohexanoyl-[acp] + NADPH + H+ (R04953, EC 1.1.1.100, 2.3.1.-). Catalysed by 3-oxoacyl-[acyl-carrier protein] reductase: CAQU_01305; fatty acid synthase, bacteria type: CAQU_09750.
7. (3R)-3-Hydroxyhexanoyl-[acyl-carrier protein] <=> trans-Hex-2-enoyl-[acp]. (3R)-3-Hydroxyhexanoyl-[acyl-carrier protein] <=> trans-Hex-2-enoyl-[acp] + H2O (R04954, EC 2.3.1.-). Catalysed by fatty acid synthase, bacteria type: CAQU_09750.
8. trans-Hex-2-enoyl-[acp] <=> Hexanoyl-[acp]. Hexanoyl-[acp] + NAD+ <=> trans-Hex-2-enoyl-[acp] + NADH + H+ (R04955, EC 2.3.1.-). Catalysed by fatty acid synthase, bacteria type: CAQU_09750.
9. Hexanoyl-[acp] + Malonyl-[acyl-carrier protein] <=> 3-Oxooctanoyl-[acp]. Hexanoyl-[acp] + Malonyl-[acyl-carrier protein] <=> 3-Oxooctanoyl-[acp] + CO2 + Acyl-carrier protein (R04957, EC 2.3.1.-). Catalysed by fatty acid synthase, bacteria type: CAQU_09750.
10. 3-Oxooctanoyl-[acp] <=> (3R)-3-Hydroxyoctanoyl-[acyl-carrier protein]. (3R)-3-Hydroxyoctanoyl-[acyl-carrier protein] + NADP+ <=> 3-Oxooctanoyl-[acp] + NADPH + H+ (R04536, EC 1.1.1.100, 2.3.1.-). Catalysed by 3-oxoacyl-[acyl-carrier protein] reductase: CAQU_01305; fatty acid synthase, bacteria type: CAQU_09750.
11. (3R)-3-Hydroxyoctanoyl-[acyl-carrier protein] <=> trans-Oct-2-enoyl-[acp]. (3R)-3-Hydroxyoctanoyl-[acyl-carrier protein] <=> trans-Oct-2-enoyl-[acp] + H2O (R04537, EC 2.3.1.-). Catalysed by fatty acid synthase, bacteria type: CAQU_09750.
12. trans-Oct-2-enoyl-[acp] <=> Octanoyl-[acp]. Octanoyl-[acp] + NAD+ <=> trans-Oct-2-enoyl-[acp] + NADH + H+ (R04958, EC 2.3.1.-). Catalysed by fatty acid synthase, bacteria type: CAQU_09750.
13. Octanoyl-[acp] + Malonyl-[acyl-carrier protein] <=> 3-Oxodecanoyl-[acp]. Octanoyl-[acp] + Malonyl-[acyl-carrier protein] <=> 3-Oxodecanoyl-[acp] + CO2 + Acyl-carrier protein (R04960, EC 2.3.1.-). Catalysed by fatty acid synthase, bacteria type: CAQU_09750.
14. 3-Oxodecanoyl-[acp] <=> (3R)-3-Hydroxydecanoyl-[acyl-carrier protein]. (3R)-3-Hydroxydecanoyl-[acyl-carrier protein] + NADP+ <=> 3-Oxodecanoyl-[acp] + NADPH (R04534, EC 1.1.1.100, 2.3.1.-). Catalysed by 3-oxoacyl-[acyl-carrier protein] reductase: CAQU_01305; fatty acid synthase, bacteria type: CAQU_09750.
15. (3R)-3-Hydroxydecanoyl-[acyl-carrier protein] <=> trans-Dec-2-enoyl-[acp]. (3R)-3-Hydroxydecanoyl-[acyl-carrier protein] <=> trans-Dec-2-enoyl-[acp] + H2O (R04535, EC 2.3.1.-). Catalysed by fatty acid synthase, bacteria type: CAQU_09750.
16. trans-Dec-2-enoyl-[acp] <=> Decanoyl-[acp]. Decanoyl-[acp] + NAD+ <=> trans-Dec-2-enoyl-[acp] + NADH + H+ (R04961, EC 2.3.1.-). Catalysed by fatty acid synthase, bacteria type: CAQU_09750.
17. Decanoyl-[acp] + Malonyl-[acyl-carrier protein] <=> 3-Oxododecanoyl-[acp]. Decanoyl-[acp] + Malonyl-[acyl-carrier protein] <=> 3-Oxododecanoyl-[acp] + CO2 + Acyl-carrier protein (R04963, EC 2.3.1.-). Catalysed by fatty acid synthase, bacteria type: CAQU_09750.
18. 3-Oxododecanoyl-[acp] <=> (3R)-3-Hydroxydodecanoyl-[acyl-carrier protein]. (3R)-3-Hydroxydodecanoyl-[acyl-carrier protein] + NADP+ <=> 3-Oxododecanoyl-[acp] + NADPH + H+ (R04964, EC 1.1.1.100, 2.3.1.-). Catalysed by 3-oxoacyl-[acyl-carrier protein] reductase: CAQU_01305; fatty acid synthase, bacteria type: CAQU_09750.
19. (3R)-3-Hydroxydodecanoyl-[acyl-carrier protein] <=> trans-Dodec-2-enoyl-[acp]. (3R)-3-Hydroxydodecanoyl-[acyl-carrier protein] <=> trans-Dodec-2-enoyl-[acp] + H2O (R04965, EC 2.3.1.-). Catalysed by fatty acid synthase, bacteria type: CAQU_09750.
20. trans-Dodec-2-enoyl-[acp] <=> Dodecanoyl-[acyl-carrier protein]. Dodecanoyl-[acyl-carrier protein] + NAD+ <=> trans-Dodec-2-enoyl-[acp] + NADH + H+ (R04724, EC 2.3.1.-). Catalysed by fatty acid synthase, bacteria type: CAQU_09750.
21. Dodecanoyl-[acyl-carrier protein] + Malonyl-[acyl-carrier protein] <=> 3-Oxotetradecanoyl-[acp]. Dodecanoyl-[acyl-carrier protein] + Malonyl-[acyl-carrier protein] <=> 3-Oxotetradecanoyl-[acp] + CO2 + Acyl-carrier protein (R04726, EC 2.3.1.-). Catalysed by fatty acid synthase, bacteria type: CAQU_09750.
22. 3-Oxotetradecanoyl-[acp] <=> (3R)-3-Hydroxytetradecanoyl-[acyl-carrier protein]. (3R)-3-Hydroxytetradecanoyl-[acyl-carrier protein] + NADP+ <=> 3-Oxotetradecanoyl-[acp] + NADPH + H+ (R04566, EC 1.1.1.100, 2.3.1.-). Catalysed by 3-oxoacyl-[acyl-carrier protein] reductase: CAQU_01305; fatty acid synthase, bacteria type: CAQU_09750.
23. (3R)-3-Hydroxytetradecanoyl-[acyl-carrier protein] <=> trans-Tetradec-2-enoyl-[acp]. (3R)-3-Hydroxytetradecanoyl-[acyl-carrier protein] <=> trans-Tetradec-2-enoyl-[acp] + H2O (R04568, EC 2.3.1.-). Catalysed by fatty acid synthase, bacteria type: CAQU_09750.
24. trans-Tetradec-2-enoyl-[acp] <=> Tetradecanoyl-[acp]. Tetradecanoyl-[acp] + NAD+ <=> trans-Tetradec-2-enoyl-[acp] + NADH + H+ (R04966, EC 2.3.1.-). Catalysed by fatty acid synthase, bacteria type: CAQU_09750.
25. Tetradecanoyl-[acp] + Malonyl-[acyl-carrier protein] <=> 3-Oxohexadecanoyl-[acp]. Tetradecanoyl-[acp] + Malonyl-[acyl-carrier protein] <=> 3-Oxohexadecanoyl-[acp] + CO2 + Acyl-carrier protein (R04968, EC 2.3.1.-). Catalysed by fatty acid synthase, bacteria type: CAQU_09750.
26. 3-Oxohexadecanoyl-[acp] <=> (3R)-3-Hydroxypalmitoyl-[acyl-carrier protein]. (3R)-3-Hydroxypalmitoyl-[acyl-carrier protein] + NADP+ <=> 3-Oxohexadecanoyl-[acp] + NADPH + H+ (R04543, EC 1.1.1.100, 2.3.1.-). Catalysed by 3-oxoacyl-[acyl-carrier protein] reductase: CAQU_01305; fatty acid synthase, bacteria type: CAQU_09750.
27. (3R)-3-Hydroxypalmitoyl-[acyl-carrier protein] <=> trans-Hexadec-2-enoyl-[acp]. (3R)-3-Hydroxypalmitoyl-[acyl-carrier protein] <=> trans-Hexadec-2-enoyl-[acp] + H2O (R04544, EC 2.3.1.-). Catalysed by fatty acid synthase, bacteria type: CAQU_09750.
28. trans-Hexadec-2-enoyl-[acp] <=> Hexadecanoyl-[acp]. Hexadecanoyl-[acp] + NAD+ <=> trans-Hexadec-2-enoyl-[acp] + NADH + H+ (R04969, EC 2.3.1.-). Catalysed by fatty acid synthase, bacteria type: CAQU_09750.

## Citrate cycle (TCA cycle, Krebs cycle) (module M00009, complete in this genome)
1. Acetyl-CoA + Oxaloacetate <=> Citrate. Citrate + CoA <=> Acetyl-CoA + H2O + Oxaloacetate (R00351, EC 2.3.3.1). Catalysed by citrate synthase: CAQU_03590.
2. Citrate <=> Isocitrate. Citrate <=> cis-Aconitate + H2O (R01325, EC 4.2.1.3). Catalysed by aconitate hydratase A / 2-methylisocitrate dehydratase: acnA (CAQU_06550). Then: Isocitrate <=> cis-Aconitate + H2O (R01900, EC 4.2.1.3). Catalysed by aconitate hydratase A / 2-methylisocitrate dehydratase: acnA. Alternatively: Citrate <=> Isocitrate (R01324, EC 4.2.1.3). Catalysed by aconitate hydratase A / 2-methylisocitrate dehydratase: acnA.
3. Isocitrate <=> 2-Oxoglutarate. Isocitrate + NADP+ <=> Oxalosuccinate + NADPH + H+ (R01899, EC 1.1.1.42). Catalysed by isocitrate dehydrogenase: CAQU_02520. Then: Oxalosuccinate <=> 2-Oxoglutarate + CO2 (R00268, EC 1.1.1.42). Catalysed by isocitrate dehydrogenase: CAQU_02520. Alternatively: Isocitrate + NADP+ <=> 2-Oxoglutarate + CO2 + NADPH + H+ (R00267, EC 1.1.1.42). Catalysed by isocitrate dehydrogenase: CAQU_02520.
4. 2-Oxoglutarate + Enzyme N6-(lipoyl)lysine => [Dihydrolipoyllysine-residue succinyltransferase] S-succinyldihydrolipoyllysine. 2-Oxoglutarate + Thiamin diphosphate <=> 3-Carboxy-1-hydroxypropyl-ThPP + CO2 (R00621, EC 1.2.4.2). Catalysed by multifunctional 2-oxoglutarate metabolism enzyme: kgd (CAQU_04855). Then: 3-Carboxy-1-hydroxypropyl-ThPP + Enzyme N6-(lipoyl)lysine <=> [Dihydrolipoyllysine-residue succinyltransferase] S-succinyldihydrolipoyllysine + Thiamin diphosphate (R03316, EC 1.2.4.2). Catalysed by multifunctional 2-oxoglutarate metabolism enzyme: kgd. Alternatively: 2-Oxoglutarate + Enzyme N6-(lipoyl)lysine <=> [Dihydrolipoyllysine-residue succinyltransferase] S-succinyldihydrolipoyllysine + CO2 (R01700, EC 1.2.4.2). Catalysed by multifunctional 2-oxoglutarate metabolism enzyme: kgd.
5. [Dihydrolipoyllysine-residue succinyltransferase] S-succinyldihydrolipoyllysine => Succinyl-CoA + Enzyme N6-(dihydrolipoyl)lysine. Succinyl-CoA + Enzyme N6-(dihydrolipoyl)lysine <=> CoA + [Dihydrolipoyllysine-residue succinyltransferase] S-succinyldihydrolipoyllysine (R02570, EC 2.3.1.61). Catalysed by multifunctional 2-oxoglutarate metabolism enzyme: kgd.
6. Enzyme N6-(dihydrolipoyl)lysine <=> Enzyme N6-(lipoyl)lysine. Enzyme N6-(dihydrolipoyl)lysine + NAD+ <=> Enzyme N6-(lipoyl)lysine + NADH + H+ (R07618, EC 1.8.1.4). Catalysed by dihydrolipoyl dehydrogenase: CAQU_01065.
7. Succinyl-CoA <=> Succinate. Succinyl-CoA + Acetate <=> Acetyl-CoA + Succinate (R10343, EC 2.8.3.18). Catalysed by succinyl-CoA:acetate CoA-transferase: CAQU_10345.
8. Succinate <=> Fumarate. Quinone + Succinate <=> Hydroquinone + Fumarate (R02164, EC 1.3.5.1). Catalysed by succinate dehydrogenase flavoprotein subunit: sdhA (CAQU_01080); succinate dehydrogenase iron-sulfur subunit: CAQU_01085; succinate dehydrogenase cytochrome b subunit: CAQU_01075.
9. Fumarate <=> (S)-Malate. (S)-Malate <=> Fumarate + H2O (R01082, EC 4.2.1.2). Catalysed by fumarate hydratase, class II: aspA (CAQU_04520).
10. (S)-Malate <=> Oxaloacetate. (S)-Malate + NAD+ <=> Oxaloacetate + NADH + H+ (R00342, EC 1.1.1.37). Catalysed by malate dehydrogenase: CAQU_09465. Alternatively: (S)-Malate + Quinone <=> Oxaloacetate + Hydroquinone (R00361, EC 1.1.5.4). Catalysed by malate dehydrogenase (quinone): CAQU_07760.

## Valine/isoleucine biosynthesis, pyruvate => valine / 2-oxobutanoate => isoleucine (module M00019, complete in this genome)
1. Pyruvate <=> (S)-2-Acetolactate. (S)-2-Acetolactate + CO2 <=> 2 Pyruvate (R00226, EC 2.2.1.6). Catalysed by acetolactate synthase I/II/III large subunit: CAQU_05480; acetolactate synthase I/III small subunit: CAQU_05485.
2. (S)-2-Acetolactate <=> 3-Hydroxy-3-methyl-2-oxobutanoic acid (R05071, EC 1.1.1.86). Catalysed by ketol-acid reductoisomerase: CAQU_05490.
3. 3-Hydroxy-3-methyl-2-oxobutanoic acid => (R)-2,3-Dihydroxy-3-methylbutanoate. (R)-2,3-Dihydroxy-3-methylbutanoate + NADP+ <=> 3-Hydroxy-3-methyl-2-oxobutanoic acid + NADPH + H+ (R04440, EC 1.1.1.86). Catalysed by ketol-acid reductoisomerase: CAQU_05490.
Alternative to steps 2-3: (S)-2-Acetolactate => (R)-2,3-Dihydroxy-3-methylbutanoate. (R)-2,3-Dihydroxy-3-methylbutanoate + NADP+ <=> (S)-2-Acetolactate + NADPH + H+ (R04439, EC 1.1.1.86). Catalysed by ketol-acid reductoisomerase: CAQU_05490.
4. (R)-2,3-Dihydroxy-3-methylbutanoate <=> 3-Methyl-2-oxobutanoic acid. (R)-2,3-Dihydroxy-3-methylbutanoate <=> 3-Methyl-2-oxobutanoic acid + H2O (R04441, EC 4.2.1.9). Catalysed by dihydroxy-acid dehydratase: CAQU_05465.
5. 3-Methyl-2-oxobutanoic acid <=> L-Valine. L-Valine + 2-Oxoglutarate <=> 3-Methyl-2-oxobutanoic acid + L-Glutamate (R01214, EC 2.6.1.42). Catalysed by branched-chain amino acid aminotransferase: CAQU_08670.
6. New starting compound: 2-Oxobutanoate <=> (S)-2-Aceto-2-hydroxybutanoate. Pyruvate + 2-Oxobutanoate <=> (S)-2-Aceto-2-hydroxybutanoate + CO2 (R08648, EC 2.2.1.6). Catalysed by acetolactate synthase I/II/III large subunit: CAQU_05480; acetolactate synthase I/III small subunit: CAQU_05485.
7. (S)-2-Aceto-2-hydroxybutanoate <=> (R)-3-Hydroxy-3-methyl-2-oxopentanoate (R05069, EC 1.1.1.86). Catalysed by ketol-acid reductoisomerase: CAQU_05490.
8. (R)-3-Hydroxy-3-methyl-2-oxopentanoate => (R)-2,3-Dihydroxy-3-methylpentanoate. (R)-2,3-Dihydroxy-3-methylpentanoate + NADP+ <=> (R)-3-Hydroxy-3-methyl-2-oxopentanoate + NADPH + H+ (R05068, EC 1.1.1.86). Catalysed by ketol-acid reductoisomerase: CAQU_05490.
9. (R)-2,3-Dihydroxy-3-methylpentanoate <=> (S)-3-Methyl-2-oxopentanoic acid. (R)-2,3-Dihydroxy-3-methylpentanoate <=> (S)-3-Methyl-2-oxopentanoic acid + H2O (R05070, EC 4.2.1.9). Catalysed by dihydroxy-acid dehydratase: CAQU_05465.
10. (S)-3-Methyl-2-oxopentanoic acid <=> L-Isoleucine. L-Isoleucine + 2-Oxoglutarate <=> (S)-3-Methyl-2-oxopentanoic acid + L-Glutamate (R02199, EC 2.6.1.42). Catalysed by branched-chain amino acid aminotransferase: CAQU_08670.

## De novo purine biosynthesis, PRPP + glutamine => IMP (module M00048, complete in this genome)
1. 5-Phospho-alpha-D-ribose 1-diphosphate + L-Glutamine <=> 5-Phosphoribosylamine. 5-Phosphoribosylamine + Diphosphate + L-Glutamate <=> L-Glutamine + 5-Phospho-alpha-D-ribose 1-diphosphate + H2O (R01072, EC 2.4.2.14). Catalysed by amidophosphoribosyltransferase: CAQU_10420.
2. 5-Phosphoribosylamine <=> 5'-Phosphoribosylglycinamide. ATP + 5-Phosphoribosylamine + Glycine <=> ADP + Orthophosphate + 5'-Phosphoribosylglycinamide (R04144, EC 6.3.4.13). Catalysed by phosphoribosylamine---glycine ligase: CAQU_10765.
3. 5'-Phosphoribosylglycinamide <=> 5'-Phosphoribosyl-N-formylglycinamide. Formate + ATP + 5'-Phosphoribosylglycinamide <=> ADP + Orthophosphate + 5'-Phosphoribosyl-N-formylglycinamide (R06974, EC 6.3.1.21). Catalysed by phosphoribosylglycinamide formyltransferase 2: CAQU_11310.
4. 5'-Phosphoribosyl-N-formylglycinamide <=> 2-(Formamido)-N1-(5'-phosphoribosyl)acetamidine. ATP + 5'-Phosphoribosyl-N-formylglycinamide + L-Glutamine + H2O <=> ADP + Orthophosphate + 2-(Formamido)-N1-(5'-phosphoribosyl)acetamidine + L-Glutamate (R04463, EC 6.3.5.3). Catalysed by phosphoribosylformylglycinamidine synthase subunit PurS: CAQU_10470; phosphoribosylformylglycinamidine synthase subunit PurQ / glutaminase: CAQU_10465; phosphoribosylformylglycinamidine synthase subunit PurL: CAQU_10460.
5. 2-(Formamido)-N1-(5'-phosphoribosyl)acetamidine <=> Aminoimidazole ribotide. ATP + 2-(Formamido)-N1-(5'-phosphoribosyl)acetamidine <=> ADP + Orthophosphate + Aminoimidazole ribotide (R04208, EC 6.3.3.1). Catalysed by phosphoribosylformylglycinamidine cyclo-ligase: CAQU_10415.
6. Aminoimidazole ribotide <=> 5-Carboxyamino-1-(5-phospho-D-ribosyl)imidazole. ATP + Aminoimidazole ribotide + HCO3- <=> ADP + Orthophosphate + 5-Carboxyamino-1-(5-phospho-D-ribosyl)imidazole (R07404, EC 6.3.4.18). Catalysed by 5-(carboxyamino)imidazole ribonucleotide synthase: CAQU_02775.
7. 5-Carboxyamino-1-(5-phospho-D-ribosyl)imidazole <=> 1-(5-Phospho-D-ribosyl)-5-amino-4-imidazolecarboxylate (R07405, EC 5.4.99.18). Catalysed by 5-(carboxyamino)imidazole ribonucleotide mutase: CAQU_02780.
8. 1-(5-Phospho-D-ribosyl)-5-amino-4-imidazolecarboxylate <=> 1-(5'-Phosphoribosyl)-5-amino-4-(N-succinocarboxamide)-imidazole. ATP + 1-(5-Phospho-D-ribosyl)-5-amino-4-imidazolecarboxylate + L-Aspartate <=> ADP + Orthophosphate + 1-(5'-Phosphoribosyl)-5-amino-4-(N-succinocarboxamide)-imidazole (R04591, EC 6.3.2.6). Catalysed by phosphoribosylaminoimidazole-succinocarboxamide synthase: CAQU_10715.
9. 1-(5'-Phosphoribosyl)-5-amino-4-(N-succinocarboxamide)-imidazole <=> 1-(5'-Phosphoribosyl)-5-amino-4-imidazolecarboxamide. 1-(5'-Phosphoribosyl)-5-amino-4-(N-succinocarboxamide)-imidazole <=> Fumarate + 1-(5'-Phosphoribosyl)-5-amino-4-imidazolecarboxamide (R04559, EC 4.3.2.2). Catalysed by adenylosuccinate lyase: CAQU_10745.
10. 1-(5'-Phosphoribosyl)-5-amino-4-imidazolecarboxamide <=> 1-(5'-Phosphoribosyl)-5-formamido-4-imidazolecarboxamide. 10-Formyltetrahydrofolate + 1-(5'-Phosphoribosyl)-5-amino-4-imidazolecarboxamide <=> Tetrahydrofolate + 1-(5'-Phosphoribosyl)-5-formamido-4-imidazolecarboxamide (R04560, EC 2.1.2.3). Catalysed by phosphoribosylaminoimidazolecarboxamide formyltransferase / IMP cyclohydrolase: purH (CAQU_03805).
11. 1-(5'-Phosphoribosyl)-5-formamido-4-imidazolecarboxamide <=> IMP. IMP + H2O <=> 1-(5'-Phosphoribosyl)-5-formamido-4-imidazolecarboxamide (R01127, EC 3.5.4.10). Catalysed by phosphoribosylaminoimidazolecarboxamide formyltransferase / IMP cyclohydrolase: purH.

## Glycolysis (Embden-Meyerhof pathway), glucose => pyruvate (module M00001, complete in this genome)
1. alpha-D-Glucose <=> alpha-D-Glucose 6-phosphate. ATP + alpha-D-Glucose <=> ADP + alpha-D-Glucose 6-phosphate (R01786, EC 2.7.1.2). Catalysed by glucokinase: CAQU_07650, CAQU_08575. Alternatively: Polyphosphate + alpha-D-Glucose <=> Polyphosphate + alpha-D-Glucose 6-phosphate (R02189, EC 2.7.1.63). Catalysed by polyphosphate glucokinase: CAQU_07250.
2. alpha-D-Glucose 6-phosphate <=> D-Fructose 6-phosphate (R13199, EC 5.3.1.9). Catalysed by glucose-6-phosphate isomerase: CAQU_03770.
3. D-Fructose 6-phosphate <=> D-Fructose 1,6-bisphosphate. ATP + D-Fructose 6-phosphate <=> ADP + D-Fructose 1,6-bisphosphate (R00756, EC 2.7.1.11). Catalysed by ATP-dependent phosphofructokinase / diphosphate-dependent phosphofructokinase: CAQU_05395.
4. D-Fructose 1,6-bisphosphate <=> Glycerone phosphate + D-Glyceraldehyde 3-phosphate (R01068, EC 4.1.2.13). Catalysed by fructose-bisphosphate aldolase, class II: CAQU_11355, CAQU_11805.
5. Glycerone phosphate <=> D-Glyceraldehyde 3-phosphate. D-Glyceraldehyde 3-phosphate <=> Glycerone phosphate (R01015, EC 5.3.1.1). Catalysed by triosephosphate isomerase (TIM): CAQU_06740.
6. D-Glyceraldehyde 3-phosphate <=> 3-Phospho-D-glyceroyl phosphate. D-Glyceraldehyde 3-phosphate + Orthophosphate + NAD+ <=> 3-Phospho-D-glyceroyl phosphate + NADH + H+ (R01061, EC 1.2.1.12). Catalysed by glyceraldehyde 3-phosphate dehydrogenase (phosphorylating): CAQU_04125, CAQU_06750.
7. 3-Phospho-D-glyceroyl phosphate <=> 3-Phospho-D-glycerate. ATP + 3-Phospho-D-glycerate <=> ADP + 3-Phospho-D-glyceroyl phosphate (R01512, EC 2.7.2.3). Catalysed by phosphoglycerate kinase: pgk (CAQU_06745).
8. 3-Phospho-D-glycerate <=> 2-Phospho-D-glycerate. 2-Phospho-D-glycerate <=> 3-Phospho-D-glycerate (R01518, EC 5.4.2.11). Catalysed by 2,3-bisphosphoglycerate-dependent phosphoglycerate mutase: gpmA (CAQU_01340).
9. 2-Phospho-D-glycerate <=> Phosphoenolpyruvate. 2-Phospho-D-glycerate <=> Phosphoenolpyruvate + H2O (R00658, EC 4.2.1.11). Catalysed by enolase 1/2/3: eno (CAQU_04360).
10. Phosphoenolpyruvate <=> Pyruvate. ATP + Pyruvate <=> ADP + Phosphoenolpyruvate (R00200, EC 2.7.1.40). Catalysed by pyruvate kinase: CAQU_08130.

## Histidine biosynthesis, PRPP => histidine (module M00026, complete in this genome)
1. 5-Phospho-alpha-D-ribose 1-diphosphate <=> 1-(5-Phospho-D-ribosyl)-ATP. 1-(5-Phospho-D-ribosyl)-ATP + Diphosphate <=> ATP + 5-Phospho-alpha-D-ribose 1-diphosphate (R01071, EC 2.4.2.17). Catalysed by ATP phosphoribosyltransferase: CAQU_06380.
2. 1-(5-Phospho-D-ribosyl)-ATP <=> Phosphoribosyl-AMP. 1-(5-Phospho-D-ribosyl)-ATP + H2O <=> Phosphoribosyl-AMP + Diphosphate (R04035, EC 3.6.1.31). Catalysed by phosphoribosyl-ATP pyrophosphohydrolase: hisE (CAQU_06385).
3. Phosphoribosyl-AMP <=> 5-(5-Phospho-D-ribosylaminoformimino)-1-(5-phosphoribosyl)-imidazole-4-carboxamide. Phosphoribosyl-AMP + H2O <=> 5-(5-Phospho-D-ribosylaminoformimino)-1-(5-phosphoribosyl)-imidazole-4-carboxamide (R04037, EC 3.5.4.19). Catalysed by phosphoribosyl-AMP cyclohydrolase: CAQU_08160.
4. 5-(5-Phospho-D-ribosylaminoformimino)-1-(5-phosphoribosyl)-imidazole-4-carboxamide <=> N-(5'-Phospho-D-1'-ribulosylformimino)-5-amino-1-(5''-phospho-D-ribosyl)-4-imidazolecarboxamide (R04640, EC 5.3.1.16). Catalysed by phosphoribosyl isomerase A: CAQU_08175.
5. N-(5'-Phospho-D-1'-ribulosylformimino)-5-amino-1-(5''-phospho-D-ribosyl)-4-imidazolecarboxamide <=> D-erythro-1-(Imidazol-4-yl)glycerol 3-phosphate. N-(5'-Phospho-D-1'-ribulosylformimino)-5-amino-1-(5''-phospho-D-ribosyl)-4-imidazolecarboxamide + L-Glutamine <=> D-erythro-1-(Imidazol-4-yl)glycerol 3-phosphate + 1-(5'-Phosphoribosyl)-5-amino-4-imidazolecarboxamide + L-Glutamate (R04558, EC 4.3.2.10). Catalysed by imidazole glycerol-phosphate synthase subunit HisF: CAQU_08165; imidazole glycerol-phosphate synthase subunit HisH: CAQU_08180.
6. D-erythro-1-(Imidazol-4-yl)glycerol 3-phosphate <=> 3-(Imidazol-4-yl)-2-oxopropyl phosphate. D-erythro-1-(Imidazol-4-yl)glycerol 3-phosphate <=> 3-(Imidazol-4-yl)-2-oxopropyl phosphate + H2O (R03457, EC 4.2.1.19). Catalysed by imidazoleglycerol-phosphate dehydratase: CAQU_08220.
7. 3-(Imidazol-4-yl)-2-oxopropyl phosphate <=> L-Histidinol phosphate. L-Histidinol phosphate + 2-Oxoglutarate <=> 3-(Imidazol-4-yl)-2-oxopropyl phosphate + L-Glutamate (R03243, EC 2.6.1.9). Catalysed by histidinol-phosphate aminotransferase: CAQU_00495, CAQU_08225, CAQU_08805.
8. L-Histidinol phosphate <=> L-Histidinol. L-Histidinol phosphate + H2O <=> L-Histidinol + Orthophosphate (R03013, EC 3.1.3.15). Catalysed by histidinol-phosphatase: CAQU_03380.
9. L-Histidinol <=> L-Histidinal. L-Histidinol + NAD+ <=> L-Histidinal + NADH + H+ (R03012, EC 1.1.1.23). Catalysed by histidinol dehydrogenase: CAQU_08230.
10. L-Histidinal <=> L-Histidine. L-Histidinal + H2O + NAD+ <=> L-Histidine + NADH + H+ (R01163, EC 1.1.1.23). Catalysed by histidinol dehydrogenase: CAQU_08230.

## Lysine biosynthesis, succinyl-DAP pathway, aspartate => lysine (module M00016, complete in this genome)
1. L-Aspartate <=> 4-Phospho-L-aspartate. ATP + L-Aspartate <=> ADP + 4-Phospho-L-aspartate (R00480, EC 2.7.2.4). Catalysed by aspartate kinase: CAQU_00740.
2. 4-Phospho-L-aspartate <=> L-Aspartate 4-semialdehyde. L-Aspartate 4-semialdehyde + Orthophosphate + NADP+ <=> 4-Phospho-L-aspartate + NADPH + H+ (R02291, EC 1.2.1.11). Catalysed by aspartate-semialdehyde dehydrogenase: CAQU_00755.
3. L-Aspartate 4-semialdehyde <=> (2S,4S)-4-Hydroxy-2,3,4,5-tetrahydrodipicolinate. L-Aspartate 4-semialdehyde + Pyruvate <=> (2S,4S)-4-Hydroxy-2,3,4,5-tetrahydrodipicolinate + H2O (R10147, EC 4.3.3.7). Catalysed by 4-hydroxy-tetrahydrodipicolinate synthase: CAQU_07545, CAQU_07655.
4. (2S,4S)-4-Hydroxy-2,3,4,5-tetrahydrodipicolinate <=> 2,3,4,5-Tetrahydrodipicolinate. 2,3,4,5-Tetrahydrodipicolinate + NAD+ + H2O <=> (2S,4S)-4-Hydroxy-2,3,4,5-tetrahydrodipicolinate + NADH + H+ (R04198, EC 1.17.1.8). Catalysed by 4-hydroxy-tetrahydrodipicolinate reductase: CAQU_07555. Alternatively: 2,3,4,5-Tetrahydrodipicolinate + NADP+ + H2O <=> (2S,4S)-4-Hydroxy-2,3,4,5-tetrahydrodipicolinate + NADPH + H+ (R04199, EC 1.17.1.8). Catalysed by 4-hydroxy-tetrahydrodipicolinate reductase: CAQU_07555.
5. 2,3,4,5-Tetrahydrodipicolinate <=> N-Succinyl-2-L-amino-6-oxoheptanedioate. Succinyl-CoA + 2,3,4,5-Tetrahydrodipicolinate + H2O <=> CoA + N-Succinyl-2-L-amino-6-oxoheptanedioate (R04365, EC 2.3.1.117). Catalysed by 2,3,4,5-tetrahydropyridine-2,6-dicarboxylate N-succinyltransferase: CAQU_04735, CAQU_04745.
6. N-Succinyl-2-L-amino-6-oxoheptanedioate <=> N-Succinyl-LL-2,6-diaminoheptanedioate. N-Succinyl-LL-2,6-diaminoheptanedioate + 2-Oxoglutarate <=> N-Succinyl-2-L-amino-6-oxoheptanedioate + L-Glutamate (R04475, EC 2.6.1.17). Catalysed by acetylornithine/N-succinyldiaminopimelate aminotransferase: argD (CAQU_05915); N-succinyldiaminopimelate aminotransferase: CAQU_05945.
7. N-Succinyl-LL-2,6-diaminoheptanedioate <=> LL-2,6-Diaminoheptanedioate. N-Succinyl-LL-2,6-diaminoheptanedioate + H2O <=> Succinate + LL-2,6-Diaminoheptanedioate (R02734, EC 3.5.1.18). Catalysed by succinyl-diaminopimelate desuccinylase: CAQU_04750.
8. LL-2,6-Diaminoheptanedioate <=> meso-2,6-Diaminoheptanedioate (R02735, EC 5.1.1.7). Catalysed by diaminopimelate epimerase: CAQU_07425.
9. meso-2,6-Diaminoheptanedioate <=> L-Lysine. meso-2,6-Diaminoheptanedioate <=> L-Lysine + CO2 (R00451, EC 4.1.1.20). Catalysed by diaminopimelate decarboxylase: CAQU_05100.

## Gluconeogenesis, oxaloacetate => fructose-6P (module M00003, complete in this genome)
1. Oxaloacetate <=> Phosphoenolpyruvate. GTP + Oxaloacetate <=> GDP + Phosphoenolpyruvate + CO2 (R00431, EC 4.1.1.32). Catalysed by phosphoenolpyruvate carboxykinase (GTP): CAQU_11740. Alternatively: ITP + Oxaloacetate <=> IDP + Phosphoenolpyruvate + CO2 (R00726, EC 4.1.1.32). Catalysed by phosphoenolpyruvate carboxykinase (GTP): CAQU_11740.
2. Phosphoenolpyruvate <=> 2-Phospho-D-glycerate. Reaction R00658 (eno), as in step 9 of module M00001.
3. 2-Phospho-D-glycerate <=> 3-Phospho-D-glycerate. Reaction R01518 (gpmA), as in step 8 of module M00001.
4. 3-Phospho-D-glycerate <=> 3-Phospho-D-glyceroyl phosphate. Reaction R01512 (pgk), as in step 7 of module M00001.
5. 3-Phospho-D-glyceroyl phosphate <=> D-Glyceraldehyde 3-phosphate. Reaction R01061 (CAQU_04125, CAQU_06750), as in step 6 of module M00001.
6. D-Glyceraldehyde 3-phosphate <=> Glycerone phosphate. Reaction R01015 (CAQU_06740), as in step 5 of module M00001.
7. Glycerone phosphate + D-Glyceraldehyde 3-phosphate <=> D-Fructose 1,6-bisphosphate. Reaction R01068 (CAQU_11355, CAQU_11805), as in step 4 of module M00001.
8. D-Fructose 1,6-bisphosphate <=> D-Fructose 6-phosphate. D-Fructose 1,6-bisphosphate + H2O <=> D-Fructose 6-phosphate + Orthophosphate (R00762, EC 3.1.3.11). Catalysed by fructose-1,6-bisphosphatase II: glpX (CAQU_04525).

## Deoxyribonucleotide biosynthesis, ADP/GDP/CDP/UDP => dATP/dGTP/dCTP/dUTP (module M00053, complete in this genome)
1. ADP <=> dADP. dADP + Thioredoxin disulfide + H2O <=> Thioredoxin + ADP (R02017, EC 1.17.4.1). Catalysed by ribonucleoside-diphosphate reductase alpha chain: CAQU_10180; ribonucleoside-diphosphate reductase beta chain: CAQU_10165.
2. dADP <=> dATP. ATP + dADP <=> ADP + dATP (R01137, EC 2.7.4.6). Catalysed by nucleoside-diphosphate kinase: CAQU_09425.
3. New starting compound: GDP <=> dGDP. dGDP + Thioredoxin disulfide + H2O <=> GDP + Thioredoxin (R02019, EC 1.17.4.1). Catalysed by ribonucleoside-diphosphate reductase alpha chain: CAQU_10180; ribonucleoside-diphosphate reductase beta chain: CAQU_10165.
4. dGDP <=> dGTP. ATP + dGDP <=> ADP + dGTP (R01857, EC 2.7.4.6). Catalysed by nucleoside-diphosphate kinase: CAQU_09425.
5. New starting compound: CDP <=> dCDP. dCDP + Thioredoxin disulfide + H2O <=> Thioredoxin + CDP (R02024, EC 1.17.4.1). Catalysed by ribonucleoside-diphosphate reductase alpha chain: CAQU_10180; ribonucleoside-diphosphate reductase beta chain: CAQU_10165.
6. dCDP <=> dCTP. ATP + dCDP <=> ADP + dCTP (R02326, EC 2.7.4.6). Catalysed by nucleoside-diphosphate kinase: CAQU_09425.
7. New starting compound: UDP <=> dUDP. dUDP + Thioredoxin disulfide + H2O <=> Thioredoxin + UDP (R02018, EC 1.17.4.1). Catalysed by ribonucleoside-diphosphate reductase alpha chain: CAQU_10180; ribonucleoside-diphosphate reductase beta chain: CAQU_10165.
8. dUDP <=> dUTP. ATP + dUDP <=> ADP + dUTP (R02331, EC 2.7.4.6). Catalysed by nucleoside-diphosphate kinase: CAQU_09425.

## Shikimate pathway, phosphoenolpyruvate + erythrose-4P => chorismate (module M00022, complete in this genome)
1. Phosphoenolpyruvate + D-Erythrose 4-phosphate <=> 2-Dehydro-3-deoxy-D-arabino-heptonate 7-phosphate. Phosphoenolpyruvate + D-Erythrose 4-phosphate + H2O <=> 2-Dehydro-3-deoxy-D-arabino-heptonate 7-phosphate + Orthophosphate (R01826, EC 2.5.1.54). Catalysed by 3-deoxy-7-phosphoheptulonate synthase: CAQU_08545.
2. 2-Dehydro-3-deoxy-D-arabino-heptonate 7-phosphate <=> 3-Dehydroquinate. 2-Dehydro-3-deoxy-D-arabino-heptonate 7-phosphate <=> 3-Dehydroquinate + Orthophosphate (R03083, EC 4.2.3.4). Catalysed by 3-dehydroquinate synthase: CAQU_06945.
3. 3-Dehydroquinate <=> 3-Dehydroshikimate. 3-Dehydroquinate <=> 3-Dehydroshikimate + H2O (R03084, EC 4.2.1.10). Catalysed by 3-dehydroquinate dehydratase II: CAQU_06940.
4. 3-Dehydroshikimate <=> Shikimate. Shikimate + NADP+ <=> 3-Dehydroshikimate + NADPH + H+ (R02413, EC 1.1.1.25). Catalysed by shikimate dehydrogenase: CAQU_04870.
5. Shikimate <=> Shikimate 3-phosphate. ATP + Shikimate <=> ADP + Shikimate 3-phosphate (R02412, EC 2.7.1.71). Catalysed by shikimate kinase: CAQU_06950.
6. Shikimate 3-phosphate <=> 5-O-(1-Carboxyvinyl)-3-phosphoshikimate. Phosphoenolpyruvate + Shikimate 3-phosphate <=> Orthophosphate + 5-O-(1-Carboxyvinyl)-3-phosphoshikimate (R03460, EC 2.5.1.19). Catalysed by 3-phosphoshikimate 1-carboxyvinyltransferase: CAQU_02960.
7. 5-O-(1-Carboxyvinyl)-3-phosphoshikimate <=> Chorismate. 5-O-(1-Carboxyvinyl)-3-phosphoshikimate <=> Chorismate + Orthophosphate (R01714, EC 4.2.3.5). Catalysed by chorismate synthase: CAQU_06955.

## Pyrimidine deoxyribonucleotide biosynthesis, UDP => dTTP (module M00938, complete in this genome)
1. UDP <=> dUDP. Reaction R02018 (CAQU_10180, CAQU_10165), as in step 7 of module M00053.
2. dUDP <=> dUTP. Reaction R02331 (CAQU_09425), as in step 8 of module M00053.
3. dUTP <=> dUMP. dUTP + H2O <=> dUMP + Diphosphate (R02100, EC 3.6.1.23). Catalysed by dUTP diphosphatase: CAQU_07230.
4. dUMP <=> dTMP. dUMP + 5,10-Methylenetetrahydrofolate <=> Dihydrofolate + dTMP (R02101, EC 2.1.1.45). Catalysed by thymidylate synthase: CAQU_03725. Alternatively: 5,10-Methylenetetrahydrofolate + dUMP + NADPH + H+ <=> Tetrahydrofolate + dTMP + NADP+ (R06613, EC 2.1.1.148). Catalysed by thymidylate synthase (FAD): CAQU_07550.
5. dTMP <=> dTDP. ATP + dTMP <=> ADP + dTDP (R02094, EC 2.7.4.9). Catalysed by dTMP kinase: CAQU_02890.
6. dTDP <=> dTTP. ATP + dTDP <=> ADP + dTTP (R02093, EC 2.7.4.6). Catalysed by nucleoside-diphosphate kinase: CAQU_09425.

## UDP-MurNAc biosynthesis, Fru-6P => UDP-MurNAc (module M00995, complete in this genome)
1. D-Fructose 6-phosphate <=> D-Glucosamine 6-phosphate. L-Glutamine + D-Fructose 6-phosphate <=> L-Glutamate + D-Glucosamine 6-phosphate (R00768, EC 2.6.1.16). Catalysed by glutamine---fructose-6-phosphate transaminase (isomerizing): CAQU_02220.
2. D-Glucosamine 6-phosphate <=> alpha-D-Glucosamine 1-phosphate. alpha-D-Glucosamine 1-phosphate <=> D-Glucosamine 6-phosphate (R02060, EC 5.4.2.10). Catalysed by phosphoglucosamine mutase: CAQU_02190.
3. alpha-D-Glucosamine 1-phosphate <=> N-Acetyl-alpha-D-glucosamine 1-phosphate. Acetyl-CoA + alpha-D-Glucosamine 1-phosphate <=> CoA + N-Acetyl-alpha-D-glucosamine 1-phosphate (R05332, EC 2.3.1.157). Catalysed by bifunctional UDP-N-acetylglucosamine pyrophosphorylase / glucosamine-1-phosphate N-acetyltransferase: glmU (CAQU_04280).
4. N-Acetyl-alpha-D-glucosamine 1-phosphate <=> UDP-N-acetyl-alpha-D-glucosamine. UTP + N-Acetyl-alpha-D-glucosamine 1-phosphate <=> Diphosphate + UDP-N-acetyl-alpha-D-glucosamine (R00416, EC 2.7.7.23). Catalysed by bifunctional UDP-N-acetylglucosamine pyrophosphorylase / glucosamine-1-phosphate N-acetyltransferase: glmU.
5. UDP-N-acetyl-alpha-D-glucosamine <=> UDP-N-acetyl-3-(1-carboxyvinyl)-D-glucosamine. Phosphoenolpyruvate + UDP-N-acetyl-alpha-D-glucosamine <=> UDP-N-acetyl-3-(1-carboxyvinyl)-D-glucosamine + Orthophosphate (R00660, EC 2.5.1.7). Catalysed by UDP-N-acetylglucosamine 1-carboxyvinyltransferase: CAQU_10265.
6. UDP-N-acetyl-3-(1-carboxyvinyl)-D-glucosamine <=> UDP-N-acetylmuramate. UDP-N-acetylmuramate + NAD+ <=> UDP-N-acetyl-3-(1-carboxyvinyl)-D-glucosamine + NADH + H+ (R03191, EC 1.3.1.98). Catalysed by UDP-N-acetylmuramate dehydrogenase: murB (CAQU_01140). Alternatively: UDP-N-acetylmuramate + NADP+ <=> UDP-N-acetyl-3-(1-carboxyvinyl)-D-glucosamine + NADPH + H+ (R03192, EC 1.3.1.98). Catalysed by UDP-N-acetylmuramate dehydrogenase: murB.
